SRR9220606.asm1 (Gibbons-Lab/2021_microbiome_course_data): NAD Metabolism
Organism: an organism or community that the file does not name
5 reactions and 5 genes.
The model file names no subsystems; reactions are grouped by the subsystem or pathway that their identifiers have in BiGG, VMH, KEGG or MetaCyc, so a group may be only a fragment of its pathway.

- Deamino-NAD+ + H2O -> AMP + 2 H+ + Nicotinate D-ribonucleotide in the cytosol. Deamino-NAD+ nucleotidohydrolase (EC 3.6.1.22, 3.6.1.9), encoded by k141_104_9.
- H2O + Nicotinate D-ribonucleotide -> Nicotinate D-ribonucleoside + Phosphate in the cytosol. 5'-nucleotidase (EC 3.1.3.-, 3.1.3.5), encoded by k141_576_151 or k141_601_132.
- ATP + Deamino-NAD+ + L-Glutamine + H2O -> AMP + L-Glutamate + H+ + NAD+ + Diphosphate in the cytosol. Nicotinate-mononucleotide adenylyltransferase (EC 6.3.5.1), encoded by k141_814_225.
- H2O + NMN -> Phosphate + N Ribosylnicotinamide in the cytosol. Nicotinamide ribonucleotide phosphohydrolase (EC 3.1.3.-, 3.1.3.5), encoded by k141_576_151 or k141_601_132.
- Phosphate + N Ribosylnicotinamide <-> H+ + Nicotinamide + Alpha-D-Ribose 1-phosphate in the cytosol. Purine nucleoside phosphorylase (EC 2.4.2.1), encoded by k141_813_26.

Genes: k141_104_9, k141_814_225, k141_576_151, k141_601_132, k141_813_26